# Base excision repair - Salmonella enterica subsp. enterica serovar Typhimurium 798
KEGG pathway sef03410
Organism: Salmonella enterica subsp. enterica serovar Typhimurium 798 (Prokaryotes > Bacteria > Enterobacteria > Salmonella)
The steps and any description are KEGG's general ones. This genome's genes are matched to them by orthology.
Class: Genetic Information Processing > Replication and repair

Base excision repair (BER) is the predominant DNA damage repair pathway for the processing of small base lesions, derived from oxidation and alkylation damages. BER is normally defined as DNA repair initiated by lesion-specific DNA glycosylases and completed by either of the two sub-pathways: short-patch BER where only one nucleotide is replaced and long-patch BER where 2-13 nucleotides are replaced. Each sub-pathway of BER relies on the formation of protein complexes that assemble at the site of the DNA lesion and facilitate repair in a coordinated fashion. This process of complex formation appears to provide an increase in specificity and efficiency to the BER pathway, thereby facilitating the maintenance of genome integrity by preventing the accumulation of highly toxic repair intermediates.

Genes
* nth (UMN798_1512): endonuclease III [K10773; EC 3.2.2.-, 4.2.99.18]
* ung (UMN798_2854): Uracil-DNA glycosylase [K03648; EC 3.2.2.27]
* mutY (UMN798_3380): A/G-specific adenine glycosylase [K03575; EC 3.2.2.31]
* mutM (UMN798_4047): formamidopyrimidine-DNA glycosylase [K10563; EC 3.2.2.23, 4.2.99.18]
* nei (UMN798_0787): endonuclease VIII, DNA N-glycosylase with an AP lyase activity [K05522; EC 3.2.2.-, 4.2.99.18]
* alkA (UMN798_2294): DNA-3-methyladenine glycosidase II [K01247; EC 3.2.2.21]
* tag (UMN798_3955): 3-methyladenine DNA glycosylase I, constitutive [K01246; EC 3.2.2.20]
* mug (UMN798_3494): G/U mismatch-specific DNA glycosylase [K03649; EC 3.2.2.28]
* xthA (UMN798_1358): exodeoxyribonuclease III [K01142; EC 3.1.11.2]
* nfo (UMN798_2379): putative endonuclease IV [K01151; EC 3.1.21.2]
* polA (UMN798_4339): DNA polymerase I [K02335; EC 2.7.7.7]
* recJ (UMN798_3306): single-stranded DNA-specific exonuclease [K07462; EC 3.1.-.-]
* UMN798_4061: putative DNA ligase [K01972; EC 6.5.1.2]
